Glutamate metabolism in Escherichia coli str. K-12 substr. MG1655
Subsystem of OptFlux repository model iJR904, a genome-scale metabolic model of Escherichia coli str. K-12 substr. MG1655. It holds 5 reactions and 11 genes.

1. glutamine synthetase, EC 6.3.1.2
   ATP + L-Glutamate + Ammonium -> ADP + L-Glutamine + H+ + Phosphate  (cytosol)
   Genes: (glnA [b3870]) or (puuA [b1297])

2. glutaminase, EC 3.5.1.2
   L-Glutamine + H2O -> L-Glutamate + Ammonium  (cytosol)
   Genes: (ansB [b2957]) or (glsA [b0485]) or (pabB [b1812]) or (glsB [b1524])

3. Glutamate Decarboxylase, EC 4.1.1.15
   L-Glutamate + H+ -> 4-Aminobutanoate + CO2  (cytosol)
   Genes: (gadA [b3517]) or (gadB [b1493])

4. glutamate dehydrogenase (NADP), EC 1.4.1.4
   L-Glutamate + H2O + Nicotinamide adenine dinucleotide phosphate <-> 2-Oxoglutarate + H+ + Nicotinamide adenine dinucleotide phosphate - reduced + Ammonium  (cytosol)
   Genes: gdhA [b1761]

5. glutamate synthase (NADPH), EC 1.4.1.13
   2-Oxoglutarate + L-Glutamine + H+ + Nicotinamide adenine dinucleotide phosphate - reduced -> 2 L-Glutamate + Nicotinamide adenine dinucleotide phosphate  (cytosol)
   Genes: gltB [b3212] and gltD [b3213]